Organism: Mus musculus
Cofactors: Magnesium
EC: 3.1.3.4

Reactions catalysed:
1,2-Diacyl-sn-glycerol 3-phosphate + Water => Phosphate + 1,2-Diacyl-sn-glycerol
PA(16:0/16:0) + Water => DG(16:0/16:0/0:0) + Phosphate
PA(14:0/14:0) + Water => DG(14:0/14:0/0:0) + Phosphate
PA(14:0/14:1(9Z)) + Water => DG(14:0/14:1(9Z)/0:0) + Phosphate
PA(14:0/15:0) + Water => DG(14:0/15:0/0:0) + Phosphate
PA(14:0/16:0) + Water => DG(14:0/16:0/0:0) + Phosphate
PA(14:0/16:1(9Z)) + Water => DG(14:0/16:1(9Z)/0:0) + Phosphate
PA(14:0/18:0) + Water => DG(14:0/18:0/0:0) + Phosphate
PA(14:0/18:1(11Z)) + Water => DG(14:0/18:1(11Z)/0:0) + Phosphate
PA(14:0/18:1(9Z)) + Water => DG(14:0/18:1(9Z)/0:0) + Phosphate
PA(14:0/18:2(9Z,12Z)) + Water => DG(14:0/18:2(9Z,12Z)/0:0) + Phosphate
PA(14:0/18:3(6Z,9Z,12Z)) + Water => DG(14:0/18:3(6Z,9Z,12Z)/0:0) + Phosphate
PA(14:0/18:3(9Z,12Z,15Z)) + Water => DG(14:0/18:3(9Z,12Z,15Z)/0:0) + Phosphate
PA(14:0/18:4(6Z,9Z,12Z,15Z)) + Water => DG(14:0/18:4(6Z,9Z,12Z,15Z)/0:0) + Phosphate
PA(14:0/20:0) + Water => DG(14:0/20:0/0:0) + Phosphate
PA(14:0/20:1(11Z)) + Water => DG(14:0/20:1(11Z)/0:0) + Phosphate
PA(14:0/20:2(11Z,14Z)) + Water => DG(14:0/20:2(11Z,14Z)/0:0) + Phosphate
PA(14:0/20:3(5Z,8Z,11Z)) + Water => DG(14:0/20:3(5Z,8Z,11Z)/0:0) + Phosphate
PA(14:0/20:3(8Z,11Z,14Z)) + Water => DG(14:0/20:3(8Z,11Z,14Z)/0:0) + Phosphate
PA(14:0/20:4(5Z,8Z,11Z,14Z)) + Water => DG(14:0/20:4(5Z,8Z,11Z,14Z)/0:0) + Phosphate
PA(14:0/20:4(8Z,11Z,14Z,17Z)) + Water => DG(14:0/20:4(8Z,11Z,14Z,17Z)/0:0) + Phosphate
PA(14:0/20:5(5Z,8Z,11Z,14Z,17Z)) + Water => DG(14:0/20:5(5Z,8Z,11Z,14Z,17Z)/0:0) + Phosphate
PA(14:0/22:0) + Water => DG(14:0/22:0/0:0) + Phosphate
PA(14:0/22:1(13Z)) + Water => DG(14:0/22:1(13Z)/0:0) + Phosphate
PA(14:0/22:2(13Z,16Z)) + Water => DG(14:0/22:2(13Z,16Z)/0:0) + Phosphate
PA(14:0/22:4(7Z,10Z,13Z,16Z)) + Water => DG(14:0/22:4(7Z,10Z,13Z,16Z)/0:0) + Phosphate
PA(14:0/22:5(4Z,7Z,10Z,13Z,16Z)) + Water => DG(14:0/22:5(4Z,7Z,10Z,13Z,16Z)/0:0) + Phosphate
PA(14:0/22:5(7Z,10Z,13Z,16Z,19Z)) + Water => DG(14:0/22:5(7Z,10Z,13Z,16Z,19Z)/0:0) + Phosphate
PA(14:0/22:6(4Z,7Z,10Z,13Z,16Z,19Z)) + Water => DG(14:0/22:6(4Z,7Z,10Z,13Z,16Z,19Z)/0:0) + Phosphate
PA(14:0/24:0) + Water => DG(14:0/24:0/0:0) + Phosphate
PA(14:0/24:1(15Z)) + Water => DG(14:0/24:1(15Z)/0:0) + Phosphate
PA(14:1(9Z)/14:1(9Z)) + Water => DG(14:1(9Z)/14:1(9Z)/0:0) + Phosphate
PA(14:1(9Z)/15:0) + Water => DG(14:1(9Z)/15:0/0:0) + Phosphate
PA(14:1(9Z)/16:0) + Water => DG(14:1(9Z)/16:0/0:0) + Phosphate
PA(14:1(9Z)/16:1(9Z)) + Water => DG(14:1(9Z)/16:1(9Z)/0:0) + Phosphate
PA(14:1(9Z)/18:0) + Water => DG(14:1(9Z)/18:0/0:0) + Phosphate
PA(14:1(9Z)/18:1(11Z)) + Water => DG(14:1(9Z)/18:1(11Z)/0:0) + Phosphate
PA(14:1(9Z)/18:1(9Z)) + Water => DG(14:1(9Z)/18:1(9Z)/0:0) + Phosphate
PA(14:1(9Z)/18:2(9Z,12Z)) + Water => DG(14:1(9Z)/18:2(9Z,12Z)/0:0) + Phosphate
PA(14:1(9Z)/18:3(6Z,9Z,12Z)) + Water => DG(14:1(9Z)/18:3(6Z,9Z,12Z)/0:0) + Phosphate
PA(14:1(9Z)/18:3(9Z,12Z,15Z)) + Water => DG(14:1(9Z)/18:3(9Z,12Z,15Z)/0:0) + Phosphate
PA(14:1(9Z)/18:4(6Z,9Z,12Z,15Z)) + Water => DG(14:1(9Z)/18:4(6Z,9Z,12Z,15Z)/0:0) + Phosphate
PA(14:1(9Z)/20:0) + Water => DG(14:1(9Z)/20:0/0:0) + Phosphate
PA(14:1(9Z)/20:1(11Z)) + Water => DG(14:1(9Z)/20:1(11Z)/0:0) + Phosphate
PA(14:1(9Z)/20:2(11Z,14Z)) + Water => DG(14:1(9Z)/20:2(11Z,14Z)/0:0) + Phosphate
PA(14:1(9Z)/20:3(5Z,8Z,11Z)) + Water => DG(14:1(9Z)/20:3(5Z,8Z,11Z)/0:0) + Phosphate
PA(14:1(9Z)/20:3(8Z,11Z,14Z)) + Water => DG(14:1(9Z)/20:3(8Z,11Z,14Z)/0:0) + Phosphate
PA(14:1(9Z)/20:4(5Z,8Z,11Z,14Z)) + Water => DG(14:1(9Z)/20:4(5Z,8Z,11Z,14Z)/0:0) + Phosphate
PA(14:1(9Z)/20:4(8Z,11Z,14Z,17Z)) + Water => DG(14:1(9Z)/20:4(8Z,11Z,14Z,17Z)/0:0) + Phosphate
PA(14:1(9Z)/20:5(5Z,8Z,11Z,14Z,17Z)) + Water => DG(14:1(9Z)/20:5(5Z,8Z,11Z,14Z,17Z)/0:0) + Phosphate
PA(14:1(9Z)/22:0) + Water => DG(14:1(9Z)/22:0/0:0) + Phosphate
PA(14:1(9Z)/22:1(13Z)) + Water => DG(14:1(9Z)/22:1(13Z)/0:0) + Phosphate
PA(14:1(9Z)/22:2(13Z,16Z)) + Water => DG(14:1(9Z)/22:2(13Z,16Z)/0:0) + Phosphate
PA(14:1(9Z)/22:4(7Z,10Z,13Z,16Z)) + Water => DG(14:1(9Z)/22:4(7Z,10Z,13Z,16Z)/0:0) + Phosphate
PA(14:1(9Z)/22:5(4Z,7Z,10Z,13Z,16Z)) + Water => DG(14:1(9Z)/22:5(4Z,7Z,10Z,13Z,16Z)/0:0) + Phosphate
PA(14:1(9Z)/22:5(7Z,10Z,13Z,16Z,19Z)) + Water => DG(14:1(9Z)/22:5(7Z,10Z,13Z,16Z,19Z)/0:0) + Phosphate
PA(14:1(9Z)/22:6(4Z,7Z,10Z,13Z,16Z,19Z)) + Water => DG(14:1(9Z)/22:6(4Z,7Z,10Z,13Z,16Z,19Z)/0:0) + Phosphate
PA(14:1(9Z)/24:0) + Water => DG(14:1(9Z)/24:0/0:0) + Phosphate
PA(14:1(9Z)/24:1(15Z)) + Water => DG(14:1(9Z)/24:1(15Z)/0:0) + Phosphate
PA(15:0/15:0) + Water => DG(15:0/15:0/0:0) + Phosphate
PA(15:0/16:0) + Water => DG(15:0/16:0/0:0) + Phosphate
PA(15:0/16:1(9Z)) + Water => DG(15:0/16:1(9Z)/0:0) + Phosphate
PA(15:0/18:0) + Water => DG(15:0/18:0/0:0) + Phosphate
PA(15:0/18:1(11Z)) + Water => DG(15:0/18:1(11Z)/0:0) + Phosphate
PA(15:0/18:1(9Z)) + Water => DG(15:0/18:1(9Z)/0:0) + Phosphate
PA(15:0/18:2(9Z,12Z)) + Water => DG(15:0/18:2(9Z,12Z)/0:0) + Phosphate
PA(15:0/18:3(6Z,9Z,12Z)) + Water => DG(15:0/18:3(6Z,9Z,12Z)/0:0) + Phosphate
PA(15:0/18:3(9Z,12Z,15Z)) + Water => DG(15:0/18:3(9Z,12Z,15Z)/0:0) + Phosphate
PA(15:0/18:4(6Z,9Z,12Z,15Z)) + Water => DG(15:0/18:4(6Z,9Z,12Z,15Z)/0:0) + Phosphate
PA(15:0/20:0) + Water => DG(15:0/20:0/0:0) + Phosphate
PA(15:0/20:1(11Z)) + Water => DG(15:0/20:1(11Z)/0:0) + Phosphate
PA(15:0/20:2(11Z,14Z)) + Water => DG(15:0/20:2(11Z,14Z)/0:0) + Phosphate
PA(15:0/20:3(5Z,8Z,11Z)) + Water => DG(15:0/20:3(5Z,8Z,11Z)/0:0) + Phosphate
PA(15:0/20:3(8Z,11Z,14Z)) + Water => DG(15:0/20:3(8Z,11Z,14Z)/0:0) + Phosphate
PA(15:0/20:4(5Z,8Z,11Z,14Z)) + Water => DG(15:0/20:4(5Z,8Z,11Z,14Z)/0:0) + Phosphate
PA(15:0/20:4(8Z,11Z,14Z,17Z)) + Water => DG(15:0/20:4(8Z,11Z,14Z,17Z)/0:0) + Phosphate
PA(15:0/20:5(5Z,8Z,11Z,14Z,17Z)) + Water => DG(15:0/20:5(5Z,8Z,11Z,14Z,17Z)/0:0) + Phosphate
PA(15:0/22:0) + Water => DG(15:0/22:0/0:0) + Phosphate
PA(15:0/22:1(13Z)) + Water => DG(15:0/22:1(13Z)/0:0) + Phosphate
PA(15:0/22:2(13Z,16Z)) + Water => DG(15:0/22:2(13Z,16Z)/0:0) + Phosphate
PA(15:0/22:4(7Z,10Z,13Z,16Z)) + Water => DG(15:0/22:4(7Z,10Z,13Z,16Z)/0:0) + Phosphate
PA(15:0/22:5(4Z,7Z,10Z,13Z,16Z)) + Water => DG(15:0/22:5(4Z,7Z,10Z,13Z,16Z)/0:0) + Phosphate
PA(15:0/22:5(7Z,10Z,13Z,16Z,19Z)) + Water => DG(15:0/22:5(7Z,10Z,13Z,16Z,19Z)/0:0) + Phosphate
PA(15:0/22:6(4Z,7Z,10Z,13Z,16Z,19Z)) + Water => DG(15:0/22:6(4Z,7Z,10Z,13Z,16Z,19Z)/0:0) + Phosphate
PA(15:0/24:0) + Water => DG(15:0/24:0/0:0) + Phosphate
PA(15:0/24:1(15Z)) + Water => DG(15:0/24:1(15Z)/0:0) + Phosphate
PA(16:0/16:1(9Z)) + Water => DG(16:0/16:1(9Z)/0:0) + Phosphate
PA(16:0/18:0) + Water => DG(16:0/18:0/0:0) + Phosphate
PA(16:0/18:1(11Z)) + Water => DG(16:0/18:1(11Z)/0:0) + Phosphate
PA(16:0/18:1(9Z)) + Water => DG(16:0/18:1(9Z)/0:0) + Phosphate
PA(16:0/18:2(9Z,12Z)) + Water => DG(16:0/18:2(9Z,12Z)/0:0) + Phosphate
PA(16:0/18:3(6Z,9Z,12Z)) + Water => DG(16:0/18:3(6Z,9Z,12Z)/0:0) + Phosphate
PA(16:0/18:3(9Z,12Z,15Z)) + Water => DG(16:0/18:3(9Z,12Z,15Z)/0:0) + Phosphate
PA(16:0/18:4(6Z,9Z,12Z,15Z)) + Water => DG(16:0/18:4(6Z,9Z,12Z,15Z)/0:0) + Phosphate
PA(16:0/20:0) + Water => DG(16:0/20:0/0:0) + Phosphate
PA(16:0/20:1(11Z)) + Water => DG(16:0/20:1(11Z)/0:0) + Phosphate
PA(16:0/20:2(11Z,14Z)) + Water => DG(16:0/20:2(11Z,14Z)/0:0) + Phosphate
PA(16:0/20:3(5Z,8Z,11Z)) + Water => DG(16:0/20:3(5Z,8Z,11Z)/0:0) + Phosphate
PA(16:0/20:3(8Z,11Z,14Z)) + Water => DG(16:0/20:3(8Z,11Z,14Z)/0:0) + Phosphate
PA(16:0/20:4(5Z,8Z,11Z,14Z)) + Water => DG(16:0/20:4(5Z,8Z,11Z,14Z)/0:0) + Phosphate
PA(16:0/20:4(8Z,11Z,14Z,17Z)) + Water => DG(16:0/20:4(8Z,11Z,14Z,17Z)/0:0) + Phosphate
PA(16:0/20:5(5Z,8Z,11Z,14Z,17Z)) + Water => DG(16:0/20:5(5Z,8Z,11Z,14Z,17Z)/0:0) + Phosphate
PA(16:0/22:0) + Water => DG(16:0/22:0/0:0) + Phosphate
PA(16:0/22:1(13Z)) + Water => DG(16:0/22:1(13Z)/0:0) + Phosphate
PA(16:0/22:2(13Z,16Z)) + Water => DG(16:0/22:2(13Z,16Z)/0:0) + Phosphate
PA(16:0/22:4(7Z,10Z,13Z,16Z)) + Water => DG(16:0/22:4(7Z,10Z,13Z,16Z)/0:0) + Phosphate
PA(16:0/22:5(4Z,7Z,10Z,13Z,16Z)) + Water => DG(16:0/22:5(4Z,7Z,10Z,13Z,16Z)/0:0) + Phosphate
PA(16:0/22:5(7Z,10Z,13Z,16Z,19Z)) + Water => DG(16:0/22:5(7Z,10Z,13Z,16Z,19Z)/0:0) + Phosphate
PA(16:0/22:6(4Z,7Z,10Z,13Z,16Z,19Z)) + Water => DG(16:0/22:6(4Z,7Z,10Z,13Z,16Z,19Z)/0:0) + Phosphate
PA(16:0/24:0) + Water => DG(16:0/24:0/0:0) + Phosphate
PA(16:0/24:1(15Z)) + Water => DG(16:0/24:1(15Z)/0:0) + Phosphate
PA(16:1(9Z)/16:1(9Z)) + Water => DG(16:1(9Z)/16:1(9Z)/0:0) + Phosphate
PA(16:1(9Z)/18:0) + Water => DG(16:1(9Z)/18:0/0:0) + Phosphate
PA(16:1(9Z)/18:1(11Z)) + Water => DG(16:1(9Z)/18:1(11Z)/0:0) + Phosphate
PA(16:1(9Z)/18:1(9Z)) + Water => DG(16:1(9Z)/18:1(9Z)/0:0) + Phosphate
PA(16:1(9Z)/18:2(9Z,12Z)) + Water => DG(16:1(9Z)/18:2(9Z,12Z)/0:0) + Phosphate
PA(16:1(9Z)/18:3(6Z,9Z,12Z)) + Water => DG(16:1(9Z)/18:3(6Z,9Z,12Z)/0:0) + Phosphate
PA(16:1(9Z)/18:3(9Z,12Z,15Z)) + Water => DG(16:1(9Z)/18:3(9Z,12Z,15Z)/0:0) + Phosphate
PA(16:1(9Z)/18:4(6Z,9Z,12Z,15Z)) + Water => DG(16:1(9Z)/18:4(6Z,9Z,12Z,15Z)/0:0) + Phosphate
PA(16:1(9Z)/20:0) + Water => DG(16:1(9Z)/20:0/0:0) + Phosphate
PA(16:1(9Z)/20:1(11Z)) + Water => DG(16:1(9Z)/20:1(11Z)/0:0) + Phosphate
PA(16:1(9Z)/20:2(11Z,14Z)) + Water => DG(16:1(9Z)/20:2(11Z,14Z)/0:0) + Phosphate
PA(16:1(9Z)/20:3(5Z,8Z,11Z)) + Water => DG(16:1(9Z)/20:3(5Z,8Z,11Z)/0:0) + Phosphate
PA(16:1(9Z)/20:3(8Z,11Z,14Z)) + Water => DG(16:1(9Z)/20:3(8Z,11Z,14Z)/0:0) + Phosphate
PA(16:1(9Z)/20:4(5Z,8Z,11Z,14Z)) + Water => DG(16:1(9Z)/20:4(5Z,8Z,11Z,14Z)/0:0) + Phosphate
PA(16:1(9Z)/20:4(8Z,11Z,14Z,17Z)) + Water => DG(16:1(9Z)/20:4(8Z,11Z,14Z,17Z)/0:0) + Phosphate
PA(16:1(9Z)/20:5(5Z,8Z,11Z,14Z,17Z)) + Water => DG(16:1(9Z)/20:5(5Z,8Z,11Z,14Z,17Z)/0:0) + Phosphate
PA(16:1(9Z)/22:0) + Water => DG(16:1(9Z)/22:0/0:0) + Phosphate
PA(16:1(9Z)/22:1(13Z)) + Water => DG(16:1(9Z)/22:1(13Z)/0:0) + Phosphate
PA(16:1(9Z)/22:2(13Z,16Z)) + Water => DG(16:1(9Z)/22:2(13Z,16Z)/0:0) + Phosphate
PA(16:1(9Z)/22:4(7Z,10Z,13Z,16Z)) + Water => DG(16:1(9Z)/22:4(7Z,10Z,13Z,16Z)/0:0) + Phosphate
PA(16:1(9Z)/22:5(4Z,7Z,10Z,13Z,16Z)) + Water => DG(16:1(9Z)/22:5(4Z,7Z,10Z,13Z,16Z)/0:0) + Phosphate
PA(16:1(9Z)/22:5(7Z,10Z,13Z,16Z,19Z)) + Water => DG(16:1(9Z)/22:5(7Z,10Z,13Z,16Z,19Z)/0:0) + Phosphate
PA(16:1(9Z)/22:6(4Z,7Z,10Z,13Z,16Z,19Z)) + Water => DG(16:1(9Z)/22:6(4Z,7Z,10Z,13Z,16Z,19Z)/0:0) + Phosphate
PA(16:1(9Z)/24:0) + Water => DG(16:1(9Z)/24:0/0:0) + Phosphate
PA(16:1(9Z)/24:1(15Z)) + Water => DG(16:1(9Z)/24:1(15Z)/0:0) + Phosphate
PA(18:0/18:0) + Water => DG(18:0/18:0/0:0) + Phosphate
PA(18:0/18:1(11Z)) + Water => DG(18:0/18:1(11Z)/0:0) + Phosphate
PA(18:0/18:1(9Z)) + Water => DG(18:0/18:1(9Z)/0:0) + Phosphate
PA(18:0/18:2(9Z,12Z)) + Water => DG(18:0/18:2(9Z,12Z)/0:0) + Phosphate
PA(18:0/18:3(6Z,9Z,12Z)) + Water => DG(18:0/18:3(6Z,9Z,12Z)/0:0) + Phosphate
PA(18:0/18:3(9Z,12Z,15Z)) + Water => DG(18:0/18:3(9Z,12Z,15Z)/0:0) + Phosphate
PA(18:0/18:4(6Z,9Z,12Z,15Z)) + Water => DG(18:0/18:4(6Z,9Z,12Z,15Z)/0:0) + Phosphate
PA(18:0/20:0) + Water => DG(18:0/20:0/0:0) + Phosphate
PA(18:0/20:1(11Z)) + Water => DG(18:0/20:1(11Z)/0:0) + Phosphate
PA(18:0/20:2(11Z,14Z)) + Water => DG(18:0/20:2(11Z,14Z)/0:0) + Phosphate
PA(18:0/20:3(5Z,8Z,11Z)) + Water => DG(18:0/20:3(5Z,8Z,11Z)/0:0) + Phosphate
PA(18:0/20:3(8Z,11Z,14Z)) + Water => DG(18:0/20:3(8Z,11Z,14Z)/0:0) + Phosphate
PA(18:0/20:4(5Z,8Z,11Z,14Z)) + Water => DG(18:0/20:4(5Z,8Z,11Z,14Z)/0:0) + Phosphate
PA(18:0/20:4(8Z,11Z,14Z,17Z)) + Water => DG(18:0/20:4(8Z,11Z,14Z,17Z)/0:0) + Phosphate
PA(18:0/20:5(5Z,8Z,11Z,14Z,17Z)) + Water => DG(18:0/20:5(5Z,8Z,11Z,14Z,17Z)/0:0) + Phosphate
PA(18:0/22:0) + Water => DG(18:0/22:0/0:0) + Phosphate
PA(18:0/22:1(13Z)) + Water => DG(18:0/22:1(13Z)/0:0) + Phosphate
PA(18:0/22:2(13Z,16Z)) + Water => DG(18:0/22:2(13Z,16Z)/0:0) + Phosphate
PA(18:0/22:4(7Z,10Z,13Z,16Z)) + Water => DG(18:0/22:4(7Z,10Z,13Z,16Z)/0:0) + Phosphate
PA(18:0/22:5(4Z,7Z,10Z,13Z,16Z)) + Water => DG(18:0/22:5(4Z,7Z,10Z,13Z,16Z)/0:0) + Phosphate
PA(18:0/22:5(7Z,10Z,13Z,16Z,19Z)) + Water => DG(18:0/22:5(7Z,10Z,13Z,16Z,19Z)/0:0) + Phosphate
PA(18:0/22:6(4Z,7Z,10Z,13Z,16Z,19Z)) + Water => DG(18:0/22:6(4Z,7Z,10Z,13Z,16Z,19Z)/0:0) + Phosphate
PA(18:0/24:0) + Water => DG(18:0/24:0/0:0) + Phosphate
PA(18:0/24:1(15Z)) + Water => DG(18:0/24:1(15Z)/0:0) + Phosphate
PA(18:1(11Z)/18:1(11Z)) + Water => DG(18:1(11Z)/18:1(11Z)/0:0) + Phosphate
PA(18:1(11Z)/18:1(9Z)) + Water => DG(18:1(11Z)/18:1(9Z)/0:0) + Phosphate
PA(18:1(11Z)/18:2(9Z,12Z)) + Water => DG(18:1(11Z)/18:2(9Z,12Z)/0:0) + Phosphate
PA(18:1(11Z)/18:3(6Z,9Z,12Z)) + Water => DG(18:1(11Z)/18:3(6Z,9Z,12Z)/0:0) + Phosphate
PA(18:1(11Z)/18:3(9Z,12Z,15Z)) + Water => DG(18:1(11Z)/18:3(9Z,12Z,15Z)/0:0) + Phosphate
PA(18:1(11Z)/18:4(6Z,9Z,12Z,15Z)) + Water => DG(18:1(11Z)/18:4(6Z,9Z,12Z,15Z)/0:0) + Phosphate
PA(18:1(11Z)/20:0) + Water => DG(18:1(11Z)/20:0/0:0) + Phosphate
PA(18:1(11Z)/20:1(11Z)) + Water => DG(18:1(11Z)/20:1(11Z)/0:0) + Phosphate
PA(18:1(11Z)/20:2(11Z,14Z)) + Water => DG(18:1(11Z)/20:2(11Z,14Z)/0:0) + Phosphate
PA(18:1(11Z)/20:3(5Z,8Z,11Z)) + Water => DG(18:1(11Z)/20:3(5Z,8Z,11Z)/0:0) + Phosphate
PA(18:1(11Z)/20:3(8Z,11Z,14Z)) + Water => DG(18:1(11Z)/20:3(8Z,11Z,14Z)/0:0) + Phosphate
PA(18:1(11Z)/20:4(5Z,8Z,11Z,14Z)) + Water => DG(18:1(11Z)/20:4(5Z,8Z,11Z,14Z)/0:0) + Phosphate
PA(18:1(11Z)/20:4(8Z,11Z,14Z,17Z)) + Water => DG(18:1(11Z)/20:4(8Z,11Z,14Z,17Z)/0:0) + Phosphate
PA(18:1(11Z)/20:5(5Z,8Z,11Z,14Z,17Z)) + Water => DG(18:1(11Z)/20:5(5Z,8Z,11Z,14Z,17Z)/0:0) + Phosphate
PA(18:1(11Z)/22:0) + Water => DG(18:1(11Z)/22:0/0:0) + Phosphate
PA(18:1(11Z)/22:1(13Z)) + Water => DG(18:1(11Z)/22:1(13Z)/0:0) + Phosphate
PA(18:1(11Z)/22:2(13Z,16Z)) + Water => DG(18:1(11Z)/22:2(13Z,16Z)/0:0) + Phosphate
PA(18:1(11Z)/22:4(7Z,10Z,13Z,16Z)) + Water => DG(18:1(11Z)/22:4(7Z,10Z,13Z,16Z)/0:0) + Phosphate
PA(18:1(11Z)/22:5(4Z,7Z,10Z,13Z,16Z)) + Water => DG(18:1(11Z)/22:5(4Z,7Z,10Z,13Z,16Z)/0:0) + Phosphate
PA(18:1(11Z)/22:5(7Z,10Z,13Z,16Z,19Z)) + Water => DG(18:1(11Z)/22:5(7Z,10Z,13Z,16Z,19Z)/0:0) + Phosphate
PA(18:1(11Z)/22:6(4Z,7Z,10Z,13Z,16Z,19Z)) + Water => DG(18:1(11Z)/22:6(4Z,7Z,10Z,13Z,16Z,19Z)/0:0) + Phosphate
PA(18:1(11Z)/24:0) + Water => DG(18:1(11Z)/24:0/0:0) + Phosphate
PA(18:1(11Z)/24:1(15Z)) + Water => DG(18:1(11Z)/24:1(15Z)/0:0) + Phosphate
PA(18:1(9Z)/18:1(9Z)) + Water => DG(18:1(9Z)/18:1(9Z)/0:0) + Phosphate
PA(18:1(9Z)/18:2(9Z,12Z)) + Water => DG(18:1(9Z)/18:2(9Z,12Z)/0:0) + Phosphate
PA(18:1(9Z)/18:3(6Z,9Z,12Z)) + Water => DG(18:1(9Z)/18:3(6Z,9Z,12Z)/0:0) + Phosphate
PA(18:1(9Z)/18:3(9Z,12Z,15Z)) + Water => DG(18:1(9Z)/18:3(9Z,12Z,15Z)/0:0) + Phosphate
PA(18:1(9Z)/18:4(6Z,9Z,12Z,15Z)) + Water => DG(18:1(9Z)/18:4(6Z,9Z,12Z,15Z)/0:0) + Phosphate
PA(18:1(9Z)/20:0) + Water => DG(18:1(9Z)/20:0/0:0) + Phosphate
PA(18:1(9Z)/20:1(11Z)) + Water => DG(18:1(9Z)/20:1(11Z)/0:0) + Phosphate
PA(18:1(9Z)/20:2(11Z,14Z)) + Water => DG(18:1(9Z)/20:2(11Z,14Z)/0:0) + Phosphate
PA(18:1(9Z)/20:3(5Z,8Z,11Z)) + Water => DG(18:1(9Z)/20:3(5Z,8Z,11Z)/0:0) + Phosphate
PA(18:1(9Z)/20:3(8Z,11Z,14Z)) + Water => DG(18:1(9Z)/20:3(8Z,11Z,14Z)/0:0) + Phosphate
PA(18:1(9Z)/20:4(5Z,8Z,11Z,14Z)) + Water => DG(18:1(9Z)/20:4(5Z,8Z,11Z,14Z)/0:0) + Phosphate
PA(18:1(9Z)/20:4(8Z,11Z,14Z,17Z)) + Water => DG(18:1(9Z)/20:4(8Z,11Z,14Z,17Z)/0:0) + Phosphate
PA(18:1(9Z)/20:5(5Z,8Z,11Z,14Z,17Z)) + Water => DG(18:1(9Z)/20:5(5Z,8Z,11Z,14Z,17Z)/0:0) + Phosphate
PA(18:1(9Z)/22:0) + Water => DG(18:1(9Z)/22:0/0:0) + Phosphate
PA(18:1(9Z)/22:1(13Z)) + Water => DG(18:1(9Z)/22:1(13Z)/0:0) + Phosphate
PA(18:1(9Z)/22:2(13Z,16Z)) + Water => DG(18:1(9Z)/22:2(13Z,16Z)/0:0) + Phosphate
PA(18:1(9Z)/22:4(7Z,10Z,13Z,16Z)) + Water => DG(18:1(9Z)/22:4(7Z,10Z,13Z,16Z)/0:0) + Phosphate
PA(18:1(9Z)/22:5(4Z,7Z,10Z,13Z,16Z)) + Water => DG(18:1(9Z)/22:5(4Z,7Z,10Z,13Z,16Z)/0:0) + Phosphate
PA(18:1(9Z)/22:5(7Z,10Z,13Z,16Z,19Z)) + Water => DG(18:1(9Z)/22:5(7Z,10Z,13Z,16Z,19Z)/0:0) + Phosphate
PA(18:1(9Z)/22:6(4Z,7Z,10Z,13Z,16Z,19Z)) + Water => DG(18:1(9Z)/22:6(4Z,7Z,10Z,13Z,16Z,19Z)/0:0) + Phosphate
PA(18:1(9Z)/24:0) + Water => DG(18:1(9Z)/24:0/0:0) + Phosphate
PA(18:1(9Z)/24:1(15Z)) + Water => DG(18:1(9Z)/24:1(15Z)/0:0) + Phosphate
PA(18:2(9Z,12Z)/18:2(9Z,12Z)) + Water => DG(18:2(9Z,12Z)/18:2(9Z,12Z)/0:0) + Phosphate
PA(18:2(9Z,12Z)/18:3(6Z,9Z,12Z)) + Water => DG(18:2(9Z,12Z)/18:3(6Z,9Z,12Z)/0:0) + Phosphate
PA(18:2(9Z,12Z)/18:3(9Z,12Z,15Z)) + Water => DG(18:2(9Z,12Z)/18:3(9Z,12Z,15Z)/0:0) + Phosphate
PA(18:2(9Z,12Z)/18:4(6Z,9Z,12Z,15Z)) + Water => DG(18:2(9Z,12Z)/18:4(6Z,9Z,12Z,15Z)/0:0) + Phosphate
PA(18:2(9Z,12Z)/20:0) + Water => DG(18:2(9Z,12Z)/20:0/0:0) + Phosphate
PA(18:2(9Z,12Z)/20:1(11Z)) + Water => DG(18:2(9Z,12Z)/20:1(11Z)/0:0) + Phosphate
PA(18:2(9Z,12Z)/20:2(11Z,14Z)) + Water => DG(18:2(9Z,12Z)/20:2(11Z,14Z)/0:0) + Phosphate
PA(18:2(9Z,12Z)/20:3(5Z,8Z,11Z)) + Water => DG(18:2(9Z,12Z)/20:3(5Z,8Z,11Z)/0:0) + Phosphate
PA(18:2(9Z,12Z)/20:3(8Z,11Z,14Z)) + Water => DG(18:2(9Z,12Z)/20:3(8Z,11Z,14Z)/0:0) + Phosphate
PA(18:2(9Z,12Z)/20:4(5Z,8Z,11Z,14Z)) + Water => DG(18:2(9Z,12Z)/20:4(5Z,8Z,11Z,14Z)/0:0) + Phosphate
PA(18:2(9Z,12Z)/20:4(8Z,11Z,14Z,17Z)) + Water => DG(18:2(9Z,12Z)/20:4(8Z,11Z,14Z,17Z)/0:0) + Phosphate
PA(18:2(9Z,12Z)/20:5(5Z,8Z,11Z,14Z,17Z)) + Water => DG(18:2(9Z,12Z)/20:5(5Z,8Z,11Z,14Z,17Z)/0:0) + Phosphate
PA(18:2(9Z,12Z)/22:0) + Water => DG(18:2(9Z,12Z)/22:0/0:0) + Phosphate
PA(18:2(9Z,12Z)/22:1(13Z)) + Water => DG(18:2(9Z,12Z)/22:1(13Z)/0:0) + Phosphate
PA(18:2(9Z,12Z)/22:2(13Z,16Z)) + Water => DG(18:2(9Z,12Z)/22:2(13Z,16Z)/0:0) + Phosphate
PA(18:2(9Z,12Z)/22:4(7Z,10Z,13Z,16Z)) + Water => DG(18:2(9Z,12Z)/22:4(7Z,10Z,13Z,16Z)/0:0) + Phosphate
PA(18:2(9Z,12Z)/22:5(4Z,7Z,10Z,13Z,16Z)) + Water => DG(18:2(9Z,12Z)/22:5(4Z,7Z,10Z,13Z,16Z)/0:0) + Phosphate
PA(18:2(9Z,12Z)/22:5(7Z,10Z,13Z,16Z,19Z)) + Water => DG(18:2(9Z,12Z)/22:5(7Z,10Z,13Z,16Z,19Z)/0:0) + Phosphate
PA(18:2(9Z,12Z)/22:6(4Z,7Z,10Z,13Z,16Z,19Z)) + Water => DG(18:2(9Z,12Z)/22:6(4Z,7Z,10Z,13Z,16Z,19Z)/0:0) + Phosphate
PA(18:2(9Z,12Z)/24:0) + Water => DG(18:2(9Z,12Z)/24:0/0:0) + Phosphate
PA(18:2(9Z,12Z)/24:1(15Z)) + Water => DG(18:2(9Z,12Z)/24:1(15Z)/0:0) + Phosphate
PA(18:3(6Z,9Z,12Z)/18:3(6Z,9Z,12Z)) + Water => DG(18:3(6Z,9Z,12Z)/18:3(6Z,9Z,12Z)/0:0) + Phosphate
PA(18:3(6Z,9Z,12Z)/18:3(9Z,12Z,15Z)) + Water => DG(18:3(6Z,9Z,12Z)/18:3(9Z,12Z,15Z)/0:0) + Phosphate
PA(18:3(6Z,9Z,12Z)/18:4(6Z,9Z,12Z,15Z)) + Water => DG(18:3(6Z,9Z,12Z)/18:4(6Z,9Z,12Z,15Z)/0:0) + Phosphate
PA(18:3(6Z,9Z,12Z)/20:0) + Water => DG(18:3(6Z,9Z,12Z)/20:0/0:0) + Phosphate
PA(18:3(6Z,9Z,12Z)/20:1(11Z)) + Water => DG(18:3(6Z,9Z,12Z)/20:1(11Z)/0:0) + Phosphate
PA(18:3(6Z,9Z,12Z)/20:2(11Z,14Z)) + Water => DG(18:3(6Z,9Z,12Z)/20:2(11Z,14Z)/0:0) + Phosphate
PA(18:3(6Z,9Z,12Z)/20:3(5Z,8Z,11Z)) + Water => DG(18:3(6Z,9Z,12Z)/20:3(5Z,8Z,11Z)/0:0) + Phosphate
PA(18:3(6Z,9Z,12Z)/20:3(8Z,11Z,14Z)) + Water => DG(18:3(6Z,9Z,12Z)/20:3(8Z,11Z,14Z)/0:0) + Phosphate

Enzyme or complex: Phosphatidate phosphatase (Phosphatidate phosphatase LPIN1, Lpin1, UniProt Q91ZP3) (part 1 of 3)